Galactose metabolism in Bacteroides thetaiotaomicron VPI-5482
Subsystem of AGORA 1.03 Bacteroides thetaiotaomicron VPI-5482, a genome-scale metabolic model of Bacteroides thetaiotaomicron VPI-5482. It holds 6 reactions and 37 genes.

- H2O + Lactose => D-Galactose + D-glucose in the cytosol. b-galactosidase (EC 3.2.1.108, 3.2.1.23), encoded by 6666666.58896.peg.3752 or 6666666.58896.peg.4988 or 6666666.58896.peg.2355 or 6666666.58896.peg.2269 or 6666666.58896.peg.4461 or 6666666.58896.peg.4411 or 6666666.58896.peg.3117 or 6666666.58896.peg.3397 or 6666666.58896.peg.1044 or 6666666.58896.peg.2354 or 6666666.58896.peg.1035 or 6666666.58896.peg.3167 or 6666666.58896.peg.3520 or 6666666.58896.peg.483 or 6666666.58896.peg.1733 or 6666666.58896.peg.2867 or 6666666.58896.peg.4434 or 6666666.58896.peg.3570 or 6666666.58896.peg.3933 or 6666666.58896.peg.4439 or 6666666.58896.peg.4319 or 6666666.58896.peg.3521 or 6666666.58896.peg.4430 or 6666666.58896.peg.4526 or 6666666.58896.peg.4428 or 6666666.58896.peg.1734 or 6666666.58896.peg.3304 or 6666666.58896.peg.308 or 6666666.58896.peg.4971 or 6666666.58896.peg.1045 or 6666666.58896.peg.1049 or 6666666.58896.peg.3328 or 6666666.58896.peg.3899 or 6666666.58896.peg.798.
- ATP + D-Galactose => ADP + (2R,3R,4S,5R,6R)-3,4,5-trihydroxy-6-(hydroxymethyl)oxan-2-yl phosphate + H+ in the cytosol. Galactokinase, encoded by 6666666.58896.peg.391.
- (2R,3R,4S,5R,6R)-3,4,5-trihydroxy-6-(hydroxymethyl)oxan-2-yl phosphate + UDPglucose <=> D-Glucose 1-phosphate + UDP-D-galactose(2-) in the cytosol. UDPglucose-Hexose-1-Phosphate Uridylyltransferase (EC 2.7.7.12), no gene assigned.
- D-Glucose 1-phosphate + H+ + UTP <=> Diphosphate + UDPglucose in the cytosol. UTP-Glucose-1-Phosphate Uridylyltransferase, no gene assigned.
- UDPglucose <=> UDP-D-galactose(2-) in the cytosol. UDPglucose 4-Epimerase (EC 5.1.3.2), encoded by 6666666.58896.peg.3083 or 6666666.58896.peg.655.
- D-Tagatose 1,6-biphosphate <=> Dihydroxyacetone phosphate + Glyceraldehyde 3-phosphate in the cytosol. Tagatose-bisphosphate aldolase (EC 4.1.2.40), no gene assigned.